Oscillatoria-nigro-viridis (paromita98/RECONSTRUCTION-OF-GENOME-SCALE-METABOLIC-MODEL): adenine and adenosine salvage V
Organism: an organism or community that the file does not name
13 reactions and 1 gene.

reaction | equation | compartment | EC | gene rule | PMID
rxn01137_c0: Adenosine aminohydrolase | H2O + H+ + Adenosine -> NH3 + Inosine | cytosol | 3.5.4.4 | NC_019729_1_3518995_3519777 | -
rxn01358_c0: inosine:phosphate alpha-D-ribosyltransferase | Phosphate + Inosine <-> Ribose 1-phosphate + HYXN | cytosol | 2.4.2.1 | NC_019729_1_3518995_3519777 | -
rxn01985_c0: Deoxyinosine:orthophosphate ribosyltransferase | Phosphate + Deoxyinosine <-> HYXN + deoxyribose-1-phosphate | cytosol | 2.4.2.1 | NC_019729_1_3518995_3519777 | -
rxn01446_c0: Deoxyguanosine:orthophosphate ribosyltransferase | Phosphate + Deoxyguanosine <-> Guanine + deoxyribose-1-phosphate | cytosol | 2.4.2.1 | NC_019729_1_3518995_3519777 | -
rxn01548_c0: guanosine:phosphate alpha-D-ribosyltransferase | Phosphate + Guanosine <-> Ribose 1-phosphate + Guanine | cytosol | 2.4.2.1 | NC_019729_1_3518995_3519777 | -
rxn01138_c0: Adenosine:phosphate alpha-D-ribosyltransferase | Phosphate + Adenosine <-> Adenine + Ribose 1-phosphate | cytosol | 2.4.2.1 | NC_019729_1_3518995_3519777 | -
rxn01859_c0: Deoxyadenosine:orthophosphate ribosyltransferase | Phosphate + Deoxyadenosine <-> Adenine + deoxyribose-1-phosphate | cytosol | 2.4.2.1 | NC_019729_1_3518995_3519777 | -
rxn01799_c0: deoxyuridine:orthophosphate 2-deoxy-D-ribosyltransferase | Phosphate + Deoxyuridine <-> Uracil + deoxyribose-1-phosphate | cytosol | 2.4.2.1 | NC_019729_1_3518995_3519777 | -
rxn01684_c0: purine-nucleoside:phosphate ribosyltransferase | Phosphate + Nebularine <-> Ribose 1-phosphate + Purine | cytosol | 2.4.2.1 | NC_019729_1_3518995_3519777 | -
rxn01646_c0: N-Ribosylnicotinamide:orthophosphate ribosyltransferase | Phosphate + N-Ribosylnicotinamide -> H+ + Ribose 1-phosphate + Nicotinamide | cytosol | 2.4.2.1 | NC_019729_1_3518995_3519777 | -
rxn01647_c0: Nicotinate D-ribonucleoside:orthophosphate ribosyltransferase | Phosphate + Nicotinate D-ribonucleoside -> H+ + Ribose 1-phosphate + Niacin | cytosol | 2.4.2.1 | NC_019729_1_3518995_3519777 | -
rxn01649_c0: Xanthosine:orthophosphate ribosyltransferase | Phosphate + Xanthosine -> Ribose 1-phosphate + XAN | cytosol | 2.4.2.1 | NC_019729_1_3518995_3519777 | -
rxn01858_c0: Deoxyadenosine aminohydrolase | H2O + H+ + Deoxyadenosine -> NH3 + Deoxyinosine | cytosol | 3.5.4.4 | NC_019729_1_3518995_3519777 | -